Lactobacillus reuteri strain HI24 (Tjmoutinho/Lactobacillus): Atrazine degradation
Organism: Limosilactobacillus reuteri
4 reactions and 3 genes.
The model file names no subsystems; reactions are grouped by the subsystem or pathway that their identifiers have in BiGG, VMH, KEGG or MetaCyc, so a group may be only a fragment of its pathway.

1. rxn04779, EC 3.5.4.-
   H2O + H+ + Cyromazine <=> NH3 + N-Cyclopropylammeline  (cytosol)
   Genes: 1598_._264_._peg_._9

2. rxn04780, EC 3.5.4.-
   H2O + H+ + N-Cyclopropylammeline <=> NH3 + N-Cyclopropylammelide  (cytosol)
   Genes: 1598_._264_._peg_._9

3. rxn04781, EC 3.5.4.-
   H2O + H+ + N-Cyclopropylammelide <=> Cyanuric acid + Cyclopropylamine  (cytosol)
   Genes: 1598_._264_._peg_._9

4. biuret amidohydrolase, EC 3.5.1.84
   H2O + Biuret <=> NH3 + Allophanate  (cytosol)
   Genes: 1598_._264_._peg_._2194 or 1598_._264_._peg_._800